1262870.0 (lanl/friendlyNets): Valine, leucine and isoleucine degradation
Organism: Dialister sp. CAG:486
6 reactions and 7 genes.
The model file names no subsystems; reactions are grouped by the subsystem or pathway that their identifiers have in BiGG, VMH, KEGG or MetaCyc, so a group may be only a fragment of its pathway.

reaction | equation | compartment | EC | gene rule | PMID
rxn01355_c0: Propanoyl-CoA:carbon-dioxide ligase (ADP-forming) | Propionyl-CoA + ATP + H2CO3 -> D-methylmalonyl-CoA + ADP + Phosphate + H+ | cytosol | 6.4.1.3 | CDA47414.1 | -
rxn01996_c0: Methylmalonyl-CoA epimerase | L-methylmalonyl-CoA <-> D-methylmalonyl-CoA | cytosol | 5.1.99.1 | CDA47413.1 | -
rxn02949_c0: (S)-3-Hydroxyisobutyryl-CoA hydro-lyase | Methacrylyl-CoA + H2O <-> (S)-3-Hydroxyisobutyryl-CoA | cytosol | 4.2.1.17 | CDA46716.1 | -
rxn02934_c0: (2S,3S)-3-Hydroxy-2-methylbutanoyl-CoA hydro-liase | 2-methyl-3-hydroxy-butyryl-CoA <-> Tiglyl-CoA + H2O | cytosol | 4.2.1.17 | CDA46716.1 | -
rxn00602_c0: (R)-Methylmalonyl-CoA CoA-carbonylmutase | L-methylmalonyl-CoA <-> Succinyl-CoA | cytosol | 5.4.99.2 | CDA47420.1 or CDA47423.1 or CDA47410.1 | -
rxn00676_c0: acetyl-CoA:propanoyl-CoA 2-C-acetyltransferase | Acetyl-CoA + Propionyl-CoA <-> 2-Methylacetoacetyl-CoA + CoA | cytosol | 2.3.1.16, 2.3.1.9 | CDA50516.1 | -